Tyrosine metabolism in Saccharomyces cerevisiae S288C
Subsystem of Model Exported from COBRA Toolbox (hongzhonglu/yeast_GEM_multi_omics_analysis), a genome-scale metabolic model of Saccharomyces cerevisiae S288C. It holds 7 reactions and 4 genes.

1. aldehyde dehydrogenase (tryptophol, NAD) (r_0186)
   H+ + indol-3-ylacetaldehyde + NADH => NAD + tryptophol  (cytoplasm)
   Genes: ADH5 [YBR145W] or SFA1 [YDL168W] or ADH1 [YOL086C]

2. tyrosine transaminase (r_1065)
   3-(4-hydroxyphenyl)pyruvate + L-glutamate => 2-oxoglutarate + L-tyrosine  (cytoplasm)
   Genes: AAT2 [YLR027C]

3. acid phosphatase / phosphotransferase (r_4368)
   H2O + O(4)-phospho-L-tyrosine => L-tyrosine + phosphate  (cytoplasm)

4. 4-Hydroxyphenylpyruvate:oxygen oxidoreductase (hydroxylating,decarboxylating) (r_4485)
   3-(4-hydroxyphenyl)pyruvate + oxygen => carbon dioxide + homogentisate  (cytoplasm)

5. Homogentisate:oxygen 1,2-oxidoreductase (decyclizing) (r_4486)
   oxygen + homogentisate => H+ + 4-maleylacetoacetate  (cytoplasm)

6. 4-Maleylacetoacetate cis-trans-isomerase (r_4487)
   4-maleylacetoacetate => 4-fumarylacetoacetate  (cytoplasm)

7. 4-fumarylacetoacetate fumarylhydrolase (r_4488)
   H2O + 4-fumarylacetoacetate => fumarate + H+ + acetoacetate  (cytoplasm)

Genes: ADH5, SFA1, ADH1, AAT2